EMBL GEMs Sneathia amnii SN35: Nucleotides and nucleic acids
Organism: Sneathia amnii SN35
6 reactions and 2 genes.
The model file names no subsystems; reactions are grouped by the subsystem or pathway that their identifiers have in BiGG, VMH, KEGG or MetaCyc, so a group may be only a fragment of its pathway.

1. 3  nucleotidase  3  AMP (3NUCLE1), EC 3.1.3.6
   H2O + 3'-AMP -> Adenosine + Phosphate  (cytosol)
   Genes: nadN

2. 3  nucleotidase  3  UMP (3NUCLE2), EC 3.1.3.6
   H2O + 3'-UMP -> Phosphate + Uridine  (cytosol)
   Genes: nadN

3. 3  nucleotidase  3  cMP (3NUCLE3), EC 3.1.3.6
   H2O + 3'-cmp -> Cytidine + Phosphate  (cytosol)
   Genes: nadN

4. 3  nucleotidase  guanosine 3  phosphate (3NUCLE4), EC 3.1.3.6
   H2O + 3'-GMP -> Guanosine + Phosphate  (cytosol)
   Genes: nadN

5. Deoxycytidine kinase (ADADir), EC 2.7.1.145, 2.7.1.213, 2.7.1.74
   ATP + Deoxycytidine -> ADP + DCMP + H+  (cytosol)
   Genes: VC03_RS03465

6. Deoxyinosine kinase (DINSK)
   ATP + Deoxyinosine -> ADP + DIMP  (cytosol)
   Genes: VC03_RS03465